Pathway: Cysteine and methionine metabolism - Nocardioides sp. WV_118_6
KEGG pathway nocw00270
Organism: Nocardioides sp. WV_118_6 (Prokaryotes > Bacteria > Actinomycetota > Nocardioides)
The steps and any description are KEGG's general ones. This genome's genes are matched to them by orthology.
Only part of this genome's gene assignments is listed here.
Class: Metabolism > Amino acid metabolism

Cysteine and methionine are sulfur-containing amino acids. Cysteine is synthesized from serine through different pathways in different organism groups. In bacteria and plants, cysteine is converted from serine (via acetylserine) by transfer of hydrogen sulfide. In animals, methionine-derived homocysteine is used as sulfur source and its condensation product with serine (cystathionine) is converted to cysteine. Cysteine is metabolized to pyruvate in multiple routes. Methionine is an essential amino acid, which animals cannot synthesize. In bacteria and plants, methionine is synthesized from aspartate. S-Adenosylmethionine (SAM), synthesized from methionine and ATP, is a methyl group donor in many important transfer reactions including DNA methylation for regulation of gene expression. SAM may also be used to regenerate methionine in the methionine salvage pathway.

Methionine degradation (module M00035, partly present)
Step 1: L-Methionine => S-Adenosyl-L-methionine. Orthophosphate + Diphosphate + S-Adenosyl-L-methionine <=> ATP + L-Methionine + H2O (R00177, EC 2.5.1.6). Catalysed by S-adenosylmethionine synthetase: metK (ABFU82_07680).
Step 2: S-Adenosyl-L-methionine => S-Adenosyl-L-homocysteine. S-Adenosyl-L-methionine + DNA cytosine <=> S-Adenosyl-L-homocysteine + 5-Methylcytosine in DNA (R04858, EC 2.1.1.37). Catalysed by DNA (cytosine-5)-methyltransferase 1: dcm (ABFU82_25765).
Step 3: S-Adenosyl-L-homocysteine => L-Homocysteine. S-Adenosyl-L-homocysteine + H2O <=> Adenosine + L-Homocysteine (R00192, EC 3.13.2.1). Catalysed by adenosylhomocysteinase: ahcY (ABFU82_12590).
Step 4: L-Serine + L-Homocysteine => L-Cystathionine. Reaction R01290.

Further reactions
  5'-Methylthioadenosine => S-Methyl-5-thio-D-ribose 1-phosphate. 5'-Methylthioadenosine + Orthophosphate <=> Adenine + S-Methyl-5-thio-D-ribose 1-phosphate (R01402, EC 2.4.2.28). Catalysed by purine-nucleoside/S-methyl-5'-thioadenosine phosphorylase / adenosine deaminase: pgeF (ABFU82_04525).
  L-Aspartate => 4-Phospho-L-aspartate. ATP + L-Aspartate <=> ADP + 4-Phospho-L-aspartate (R00480, EC 2.7.2.4). Catalysed by aspartate kinase: ABFU82_17720.
  L-Homoserine => O-Phospho-L-homoserine. ATP + L-Homoserine <=> ADP + O-Phospho-L-homoserine (R01771, EC 2.7.1.39). Catalysed by homoserine kinase: thrB (ABFU82_03505).
  L-Homocysteine => L-Methionine. 5-Methyltetrahydrofolate + L-Homocysteine <=> Tetrahydrofolate + L-Methionine (R00946, EC 2.1.1.13). Catalysed by 5-methyltetrahydrofolate--homocysteine methyltransferase: metH (ABFU82_06435).
  Mercaptopyruvate => Pyruvate. Mercaptopyruvate + Thioredoxin <=> Hydrogen sulfide + Pyruvate + Thioredoxin disulfide (R03105, EC 2.8.1.2). Catalysed by thiosulfate/3-mercaptopyruvate sulfurtransferase: ABFU82_05020.
  O-Phospho-L-serine <=> 3-Phosphonooxypyruvate. O-Phospho-L-serine + 2-Oxoglutarate <=> 3-Phosphonooxypyruvate + L-Glutamate (R04173, EC 2.6.1.52). Catalysed by phosphoserine aminotransferase: serC (ABFU82_24700).
  3-Phosphonooxypyruvate <=> 3-Phospho-D-glycerate. 3-Phospho-D-glycerate + NAD+ <=> 3-Phosphonooxypyruvate + NADH + H+ (R01513, EC 1.1.1.95). Catalysed by D-3-phosphoglycerate dehydrogenase / 2-oxoglutarate reductase: ABFU82_23420.
  (2R)-3-Sulfolactate <=> 3-Sulfopyruvate. (2R)-3-Sulfolactate + NAD+ <=> 3-Sulfopyruvate + NADH + H+ (R07136, EC 1.1.1.37). Catalysed by malate dehydrogenase: ABFU82_00045.
